Lysine degradation - Listeria monocytogenes serotype 4b LL195
KEGG pathway lmog00310
Organism: Listeria monocytogenes serotype 4b LL195 (Prokaryotes > Bacteria > Bacilli > Listeria)
Derived from the reference map by orthology, which does not show that the pathway is active here.
Class: Metabolism > Amino acid metabolism

[Reactions]
5-Oxopentanoate <=> Glutarate. 5-Oxopentanoate + NAD+ + H2O <=> Glutarate + NADH + H+ (R02401, EC 1.2.1.20). Catalysed by succinate-semialdehyde dehydrogenase / glutarate-semialdehyde dehydrogenase: gabD (BN389_09440).
Acetoacetyl-CoA => Acetyl-CoA. 2 Acetyl-CoA <=> CoA + Acetoacetyl-CoA (R00238, EC 2.3.1.9). Catalysed by acetyl-CoA C-acetyltransferase: thlA (BN389_14400).
Enzyme N6-(dihydrolipoyl)lysine => Enzyme N6-(lipoyl)lysine. Enzyme N6-(dihydrolipoyl)lysine + NAD+ <=> Enzyme N6-(lipoyl)lysine + NADH + H+ (R07618, EC 1.8.1.4). Catalysed by dihydrolipoyl dehydrogenase: pdhD (BN389_10870), bfmBC (BN389_13950).
D-Lysine <=> 6-Amino-2-oxohexanoate. D-Lysine + 2-Oxo acid <=> 6-Amino-2-oxohexanoate + D-Amino acid (R02851, EC 2.6.1.21). Catalysed by D-alanine transaminase: dat (BN389_16420).
